Glycine and Serine Metabolism in an organism or community that the file does not name
Subsystem of nls_ecoli_cf_ColiPruned (nlarusstone/cf_fba), a genome-scale metabolic model of an organism or community that the file does not name. It holds 4 reactions.
The model file names no subsystems; reactions are grouped by the subsystem or pathway that their identifiers have in BiGG, VMH, KEGG or MetaCyc, so a group may be only a fragment of its pathway.

- 3 Phospho D glycerate + NAD+ -> 3 Phosphohydroxypyruvate + H + Nicotinamide adenine dinucleotide reduced in the internal_Species. Phosphoglycerate dehydrogenase (EC 1.1.1.95), no gene assigned.
- 3 Phosphohydroxypyruvate + L Glutamate -> 2 Oxoglutarate + O Phospho L serine in the internal_Species. Phosphoserine transaminase (EC 2.6.1.52), no gene assigned.
- H2O + O Phospho L serine -> Phosphate + L Serine in the internal_Species. Phosphoserine phosphatase (L-serine) (EC 3.1.3.3), no gene assigned.
- L Serine + 5 6 7 8 Tetrahydrofolate <-> Glycine + H2O + 5 10 Methylenetetrahydrofolate in the internal_Species. Glycine hydroxymethyltransferase, reversible (EC 2.1.2.1), no gene assigned.